Urea cycle in Staphylococcus epidermidis NIHLM095
Subsystem of AGORA2 Staphylococcus epidermidis NIHLM095, a genome-scale metabolic model of Staphylococcus epidermidis NIHLM095, version 2.01. It holds 9 reactions and 14 genes.

1. N-acetylglutamate synthase, EC 2.3.1.1
   Acetyl-CoA + L-glutamate => N-acetyl-L-glutamate(2-) + CoA + H+  (cytosol)
   Genes: 979199.3.759_19_1.peg or 979199.3.759_19_1.peg

2. Acetylornithine deacetylase, reversible, EC 3.5.1.14, 3.5.1.16
   N(2)-acetyl-L-ornithine + H2O <=> Acetate + Ornithine  (cytosol)
   Genes: 979199.3.424_16.peg or 979199.3.761_8.peg

3. Glycine Amidinotransferase, Cytosolic, EC 2.1.4.1
   L-arginine + Glycine <=> guanidinoacetic acid + Ornithine  (cytosol)
   Genes: HMPREF9995_RS07905 or EQW00_RS05455

4. ornithine carbamoyltransferase, EC 2.1.3.3
   Carbamoyl phosphate + Ornithine <=> L-citrulline + H+ + phosphate  (cytosol)
   Genes: 979199.3.1217_21.peg or 979199.3.1659_21.peg or 979199.3.1749_21.peg

5. L Citrulline N5 carbamoyldihydrolase
   L-citrulline + H2O + 2 H+ => CO2 + Ammonium + Ornithine  (cytosol)
   Genes: HMPREF9995_RS10500 or HMPREF9995_RS09310 or WP_002474159.1

6. Ornithine Decarboxylase, EC 4.1.1.17
   H+ + Ornithine => CO2 + Putrescine  (cytosol)
   Genes: WP_002493631.1 or HMPREF9995_RS04465

7. Spermidine Synthase, EC 2.5.1.16
   S-Adenosylmethioninamine + Putrescine => 5-Methylthioadenosine + H+ + Spermidine  (cytosol)

8. N-acetyl-g-glutamyl-phosphate reductase, EC 1.2.1.38
   2-acetamido-5-oxopentanoate + NADP+ + phosphate <=> N-acetyl-L-gamma-glutamyl phosphate(3-) + H+ + NADPH  (cytosol)
   Genes: 979199.3.760.peg

9. L-Glutamate 5-Semialdehyde Dehydratase (Spontaneous)
   L-Glutamate 5-semialdehyde => 1-Pyrroline-5-carboxylate + H2O + H+  (cytosol)

Genes: 979199.3.759_19_1.peg, 979199.3.424_16.peg, 979199.3.761_8.peg, 979199.3.760.peg, HMPREF9995_RS10500, HMPREF9995_RS09310, WP_002474159.1, HMPREF9995_RS07905, EQW00_RS05455, 979199.3.1217_21.peg, 979199.3.1659_21.peg, 979199.3.1749_21.peg, WP_002493631.1, HMPREF9995_RS04465